CoA Catabolism in Homo sapiens
Subsystem of Generic genome-scale metabolic model of Homo sapiens (vttresearch/Comp2GPR), a genome-scale metabolic model of Homo sapiens. It holds 5 reactions and 5 genes.
The model file names no subsystems; reactions are grouped by the subsystem or pathway that their identifiers have in BiGG, VMH, KEGG or MetaCyc, so a group may be only a fragment of its pathway.

reaction | equation | compartment | EC | gene rule | PMID
acid phosphatase 2, lysosomal (CoA) | CoA + H2O -> dephospho-CoA + Pi | lysosome | 3.1.3.2 | ACP2 | -
D-Ornithine:oxygen oxidoreductase (deaminating) | D-ornithine + FAD + H2O -> 5-amino-2-oxopentanoic acid + FADH2 + H+ + NH3 | peroxisome | 1.4.3.3 | DAO | -
pantetheine-4'-phosphate phosphohydrolase | H2O + phosphopantetheine -> pantetheine + Pi | cytosol | 3.1.3.110 | PANK4 | -
(R)-pantetheine amidohydrolase | H2O + pantetheine <-> cysteamine + pantothenate | cytosol | 3.5.1.92 | VNN1 or VNN2 | 13163064
Lysosomal Acid Phosphorylase (CoA) | CoA + H2O -> dephospho-CoA + Pi | extracellular | - | - | -

Genes: VNN1, VNN2, ACP2, DAO, PANK4